A KEGG organism pathway
Organism: Mycobacterium avium subsp. paratuberculosis K-10 (Prokaryotes > Bacteria > Actinomycetota > Mycobacterium)
Genes are placed on KEGG's reference pathway by orthology. The organism may not use every step.

Reaction sequence 1
1. D-Fructose 6-phosphate => D-Glucosamine 6-phosphate. L-Glutamine + D-Fructose 6-phosphate <=> L-Glutamate + D-Glucosamine 6-phosphate (R00768, EC 2.6.1.16). Catalysed by glutamine---fructose-6-phosphate transaminase (isomerizing): glmS (MAP_4253).
2. D-Glucosamine 6-phosphate <=> alpha-D-Glucosamine 1-phosphate. alpha-D-Glucosamine 1-phosphate <=> D-Glucosamine 6-phosphate (R02060, EC 5.4.2.10). Catalysed by phosphoglucosamine mutase: mrsA (MAP_4247).
3. alpha-D-Glucosamine 1-phosphate => N-Acetyl-alpha-D-glucosamine 1-phosphate. Acetyl-CoA + alpha-D-Glucosamine 1-phosphate <=> CoA + N-Acetyl-alpha-D-glucosamine 1-phosphate (R05332, EC 2.3.1.157). Catalysed by bifunctional UDP-N-acetylglucosamine pyrophosphorylase / glucosamine-1-phosphate N-acetyltransferase: glmU (MAP_0984c).
4. N-Acetyl-alpha-D-glucosamine 1-phosphate => UDP-N-acetyl-alpha-D-glucosamine. UTP + N-Acetyl-alpha-D-glucosamine 1-phosphate <=> Diphosphate + UDP-N-acetyl-alpha-D-glucosamine (R00416, EC 2.7.7.23). Catalysed by bifunctional UDP-N-acetylglucosamine pyrophosphorylase / glucosamine-1-phosphate N-acetyltransferase: glmU.
5. UDP-N-acetyl-alpha-D-glucosamine => UDP-N-acetyl-3-(1-carboxyvinyl)-D-glucosamine. Phosphoenolpyruvate + UDP-N-acetyl-alpha-D-glucosamine <=> UDP-N-acetyl-3-(1-carboxyvinyl)-D-glucosamine + Orthophosphate (R00660, EC 2.5.1.7). Catalysed by UDP-N-acetylglucosamine 1-carboxyvinyltransferase: murA (MAP_2447c).
6. UDP-N-acetyl-3-(1-carboxyvinyl)-D-glucosamine => UDP-N-acetylmuramate. UDP-N-acetylmuramate + NAD+ <=> UDP-N-acetyl-3-(1-carboxyvinyl)-D-glucosamine + NADH + H+ (R03191, EC 1.3.1.98). Catalysed by UDP-N-acetylmuramate dehydrogenase: murB (MAP_3975). Alternatively: UDP-N-acetylmuramate + NADP+ <=> UDP-N-acetyl-3-(1-carboxyvinyl)-D-glucosamine + NADPH + H+ (R03192, EC 1.3.1.98). Catalysed by UDP-N-acetylmuramate dehydrogenase: murB.

Reaction sequence 2
1. alpha-D-Glucose => alpha-D-Glucose 6-phosphate. ATP + alpha-D-Glucose <=> ADP + alpha-D-Glucose 6-phosphate (R01786, EC 2.7.1.2). Catalysed by glucokinase: MAP_4123. Alternatively: Polyphosphate + alpha-D-Glucose <=> Polyphosphate + alpha-D-Glucose 6-phosphate (R02189, EC 2.7.1.63). Catalysed by polyphosphate glucokinase: ppgK (MAP_2819).
2. alpha-D-Glucose 6-phosphate <=> D-Glucose 1-phosphate. D-Glucose 1-phosphate <=> alpha-D-Glucose 6-phosphate (R00959, EC 5.4.2.2). Catalysed by phosphoglucomutase: pgmA (MAP_3146c).
3. D-Glucose 1-phosphate <=> UDP-glucose. UTP + D-Glucose 1-phosphate <=> Diphosphate + UDP-glucose (R00289, EC 2.7.7.9). Catalysed by UTP--glucose-1-phosphate uridylyltransferase: galU (MAP_0924).

Reaction sequence 3
1. D-Fructose 6-phosphate <=> D-Mannose 6-phosphate. D-Mannose 6-phosphate <=> D-Fructose 6-phosphate (R00772, EC 5.3.1.8). Catalysed by mannose-6-phosphate isomerase: manA (MAP_3367c).
2. D-Mannose 6-phosphate <=> D-Mannose 1-phosphate (R01818, EC 5.4.2.8). Catalysed by phosphomannomutase: pmmA (MAP_3369c), pmmB (MAP_3430).
3. D-Mannose 1-phosphate <=> GDP-mannose. GTP + D-Mannose 1-phosphate <=> Diphosphate + GDP-mannose (R00885, EC 2.7.7.13). Catalysed by mannose-1-phosphate guanylyltransferase: rmlA2 (MAP_3378c).

Reaction sequence 4
1. alpha-D-Galactose => alpha-D-Galactose 1-phosphate. ATP + alpha-D-Galactose <=> ADP + alpha-D-Galactose 1-phosphate (R01092, EC 2.7.1.6). Catalysed by galactokinase: galK (MAP_4072).
2. alpha-D-Galactose 1-phosphate <=> UDP-alpha-D-galactose. UDP-glucose + alpha-D-Galactose 1-phosphate <=> D-Glucose 1-phosphate + UDP-alpha-D-galactose (R00955, EC 2.7.7.12). Catalysed by UDPglucose--hexose-1-phosphate uridylyltransferase: galT (MAP_4071).

Reaction sequence 5
1. UDP-glucose => UDP-glucuronate. UDP-glucose + H2O + 2 NAD+ <=> UDP-glucuronate + 2 NADH + 2 H+ (R00286, EC 1.1.1.22). Catalysed by UDPglucose 6-dehydrogenase: MAP_3254, udgA (MAP_3825).
2. UDP-glucuronate <=> UDP-D-galacturonate (R01385, EC 5.1.3.6). Catalysed by UDP-glucuronate 4-epimerase: MAP_0735, MAP_1657.

Reaction sequence 6
1. UDP-glucose <=> UDP-alpha-D-galactose (R00291, EC 5.1.3.2). Catalysed by UDP-glucose 4-epimerase: rmlB2 (MAP_0430), MAP_2967c, galE1 (MAP_3993).
2. UDP-alpha-D-galactose <=> UDP-alpha-D-galactofuranose (R00505, EC 5.4.99.9). Catalysed by UDP-galactopyranose mutase: glf (MAP_0211).

Further reactions
N-Acetyl-D-glucosamine 6-phosphate => D-Glucosamine 6-phosphate. N-Acetyl-D-glucosamine 6-phosphate + H2O <=> D-Glucosamine 6-phosphate + Acetate (R02059, EC 3.5.1.25). Catalysed by N-acetylglucosamine-6-phosphate deacetylase: nagA (MAP_3450).
Chitobiose => N-Acetyl-D-glucosamine. Chitobiose + H2O <=> 2 N-Acetyl-D-glucosamine (R00022, EC 3.2.1.52). Catalysed by beta-N-acetylhexosaminidase: lpqI (MAP_3688).
alpha-D-Glucose 6-phosphate <=> beta-D-Fructose 6-phosphate (R02740, EC 5.3.1.9). Catalysed by glucose-6-phosphate isomerase: pgi (MAP_0891c).
alpha-D-Glucose 6-phosphate <=> D-Fructose 6-phosphate (R13199, EC 5.3.1.9). Catalysed by glucose-6-phosphate isomerase: pgi.
D-Glucose 1-phosphate <=> ADP-glucose. ATP + D-Glucose 1-phosphate <=> Diphosphate + ADP-glucose (R00948, EC 2.7.7.27). Catalysed by glucose-1-phosphate adenylyltransferase: glgC (MAP_2564c).
D-Glucose 1-phosphate => dTDP-glucose. dTTP + D-Glucose 1-phosphate <=> Diphosphate + dTDP-glucose (R02328, EC 2.7.7.24). Catalysed by glucose-1-phosphate thymidylyltransferase: rmlA (MAP_3828).
UDP-L-arabinose <=> UDP-L-arabinofuranose (R09009, EC 5.4.99.9). Catalysed by UDP-galactopyranose mutase: glf.
D-Fructose => D-Fructose 6-phosphate. ATP + D-Fructose <=> ADP + D-Fructose 6-phosphate (R00760, EC 2.7.1.4). Catalysed by fructokinase: MAP_0876c.

This pathway is Amino sugar and nucleotide sugar metabolism - Mycobacterium avium subsp. paratuberculosis K-10.
KEGG pathway mpa00520
Class: Metabolism > Glycan biosynthesis and metabolism

Modules complete in this genome
UDP-Glc biosynthesis, Glc => UDP-Glc (M00549)
UDP-Gal biosynthesis, Gal => UDP-Gal (M00554)
UDP-GlcNAc biosynthesis, prokaryotes, Fru-6P => UDP-GlcNAc (M00909)
UDP-MurNAc biosynthesis, Fru-6P => UDP-MurNAc (M00995)
UDP-GlcA/GalA biosynthesis, UDP-Glc => UDP-GlcA => UDP-GalA (M00999)
UDP-Galf biosynthesis, UDP-Glc => UDP-Galf (M01004)
GDP-Man biosynthesis, Fru-6P => GDP-Man (M01000)
